De Novo Triacylglycerol Biosynthesis TG(14:0/18:1(11Z)/14:0) (SMP0151137)

Organism: Bos taurus
Category: Metabolite Pathway / Metabolic
Propagated by homology from SMP0016437

Summary
A triglyceride (TG, triacylglycerol, TAG, or triacylglyceride) is an ester derived from glycerol and three fatty acids. Triglycerides are the main constituents of body fat in humans and other animals, as well as vegetable fat. They are also present in the blood to enable the bidirectional transference of adipose fat and blood glucose from the liver, and are a major component of human skin oils. (Wikipedia) De novo biosynthesis of triglycerides is also known as the phosphatidic acid pathway, and it is mainly associated with the liver and adipose tissue. All membrane-localized enzymes are coloured dark green in the image. First, dihydroxyacetone phosphate (or glycerone phosphate) from glycolysis is used by the cytosolic enzyme glycerol-3-phosphate dehydrogenase [NAD(+)] to synthesize sn-glycerol 3-phosphate. Second, the mitochondrial outer membrane enzyme glycerol-3-phosphate acyltransferase esterifies an acyl-group to the sn-1 position of sn-glycerol 3-phosphate to form 1-acyl-sn-glycerol 3-phosphate (lysophosphatidic acid or LPA). The next three steps are localized to the endoplasmic reticulum membrane. The enzyme 1-acyl-sn-glycerol-3-phosphate acyltransferase converts LPA into phosphatidic acid (1,2-diacyl-sn-glycerol 3-phosphate) by esterifying an acyl-group to the sn-2 position of the glycerol backbone. Next, magnesium-dependent phosphatidate phosphatase catalyzes the conversion of phosphatidic acid into diacylglycerol. Last, the enzyme diacylglycerol O-acyltransferase synthesizes triacylglycerol from diacylglycerol and a fatty acyl-CoA.

Reactions among these elements
1. Dihydroxyacetone phosphate + NADH => Glycerol 3-phosphate + NAD; enzyme: Glycerol-3-phosphate dehydrogenase [NAD(+)], cytoplasmic (GPD1)
2. Tetradecanoyl-CoA  + Glycerol 3-phosphate => Coenzyme A + LysoPA(14:0/0:0); enzyme: Glycerol-3-phosphate acyltransferase (GNPAT), glycerol-3-phosphate acyltransferase
3. LysoPA(14:0/0:0) + cis-Vaccenoyl-CoA => Coenzyme A + PA(14:0/18:1(11Z)); enzyme: 1-Acyl-sn-glycerol-3-phosphate acyltransferase (AGPAT1)
4. PA(14:0/18:1(11Z)) + Water => DG(14:0/18:1(11Z)/0:0) + Phosphate; enzyme: Phosphatidate phosphatase
5. DG(14:0/18:1(11Z)/0:0) + Tetradecanoyl-CoA  => TG(14:0/18:1(11Z)/14:0) + Coenzyme A; enzyme: Diacylglycerol O-acyltransferase

Proteins
Glycerol-3-phosphate dehydrogenase [NAD(+)], cytoplasmic (GPD1, Q5EA88)

Metabolites
cis-Vaccenoyl-CoA; Coenzyme A; DG(14:0/18:1(11Z)/0:0); Dihydroxyacetone phosphate; Glycerol 3-phosphate; Hydrogen Ion; LysoPA(14:0/0:0); NAD; NADH; PA(14:0/18:1(11Z)); Phosphate; Tetradecanoyl-CoA ; TG(14:0/18:1(11Z)/14:0); Water

References
PMID 16305752, PMID 16276094, PMID 11860120, PMID 19393038, PMID 11827942, PMID 12077321